One subsystem of 480.345 (emmamglass/Bacterial_Pathogens_GENRE_Database), a genome-scale metabolic model of Moraxella catarrhalis: 7 reactions and 7 genes.
The model file names no subsystems; reactions are grouped by the subsystem or pathway that their identifiers have in BiGG, VMH, KEGG or MetaCyc, so a group may be only a fragment of its pathway.
Identifiers like rhu:A3Q40_03120 are KEGG genes, often of other species, which seem to stand in for this genome's matching genes.

reaction | equation | compartment | EC | gene rule | PMID
UDP-glucose:glycogen 4-alpha-D-glucosyltransferase | UDP -> UDP-glucose | cytosol | 2.4.1.11, 2.4.1.12, 2.4.1.168 | rhu:A3Q40_03120 or orz:FNH13_02985 | -
UDP glucuronic epimerase | UDPglucuronate <-> UDPgalacturonate | cytosol | 5.1.3.6 | deo:CAY53_10930 | -
D-xylose xylohydrolase | H2O -> beta-D-Xylose | cytosol | 3.2.1.37 | hol:HORIV_58920 | -
Sucrose-Phosphatase | 6-Phosphosucrose + H2O -> Sucrose + Phosphate | cytosol | 3.1.3.24 | nwr:E3U44_09995 | -
Hexokinase | FRUCTOSE + ATP <-> ADP + H+ + 6-O-phosphonato-beta-D-fructofuranose | cytosol | 2.7.1.1, 2.7.1.4 | bme:BMEI1779 | -
Maltose-6'-phosphate 6-phosphoglucohydrolase | maltose-6-phosphate + H2O <-> ALPHA-D-GLUCOSE + 6-O-phosphonato-alpha-D-glucopyranose | cytosol | 3.2.1.122 | elp:P12B_c3817 | -
Alpha,Alpha-Trehalose-6-Phosphate Phosphoglucohydrolase | Trehalose 6-phosphate + H2O <-> ALPHA-D-GLUCOSE + 6-O-phosphonato-alpha-D-glucopyranose | cytosol | 3.2.1.122 | elp:P12B_c3817 | -

Genes: rhu:A3Q40_03120, orz:FNH13_02985, deo:CAY53_10930, hol:HORIV_58920, nwr:E3U44_09995, bme:BMEI1779, elp:P12B_c3817

Subsystem: Starch and sucrose metabolism